One subsystem of Lactobacillus brevis TMW 1.6 (Tjmoutinho/Lactobacillus), a genome-scale metabolic model of Levilactobacillus brevis: 106 reactions and 95 genes.
The model file names no subsystems; reactions are grouped by the subsystem or pathway that their identifiers have in BiGG, VMH, KEGG or MetaCyc, so a group may be only a fragment of its pathway.

- 2 H+ [cytosol] + H2 [cytosol] + Ubiquinone-8 [cytosol] -> 2 H+ [extracellular] + Ubiquinol-8 [cytosol]. hydrogenase (ubiquinone-8: 2 protons) (EC 1.18.99.1), encoded by 1580__SBML_DOT3SBML_DOT__peg_._2250.
- H2O [cytosol] + ATP [cytosol] + L-methionine R-oxide [extracellular] -> ADP [cytosol] + Phosphate [cytosol] + H+ [cytosol] + L-methionine R-oxide [cytosol]. L-methionine R-oxide transport via ABC system, encoded by 1580__SBML_DOT3SBML_DOT__peg_._1933 and 1580__SBML_DOT3SBML_DOT__peg_._1935.
- H2O [cytosol] + ATP [cytosol] + Pb [cytosol] -> ADP [cytosol] + Phosphate [cytosol] + H+ [cytosol] + Pb [extracellular]. Lead (Pb+2) ABC transporter, encoded by 1580__SBML_DOT3SBML_DOT__peg_._1211 or 1580__SBML_DOT3SBML_DOT__peg_._1215 or 1580__SBML_DOT3SBML_DOT__peg_._1470.
- Glycine [extracellular] + H+ [extracellular] <-> Glycine [cytosol] + H+ [cytosol]. glycine transport in/out via proton symport (EC 2.A.3.1.-), encoded by 1580__SBML_DOT3SBML_DOT__peg_._27 or 1580__SBML_DOT3SBML_DOT__peg_._74.
- H2O [cytosol] + ATP [cytosol] + L-alanylglycine [extracellular] -> ADP [cytosol] + Phosphate [cytosol] + H+ [cytosol] + L-alanylglycine [cytosol]. oligopeptide-transporting ATPase (EC 3.6.3.23, 3.A.1.5.-), encoded by (1580__SBML_DOT3SBML_DOT__peg_._1313 or 1580__SBML_DOT3SBML_DOT__peg_._2123) or (1580__SBML_DOT3SBML_DOT__peg_._1315 or 1580__SBML_DOT3SBML_DOT__peg_._2121) or (1580__SBML_DOT3SBML_DOT__peg_._1312 or 1580__SBML_DOT3SBML_DOT__peg_._2122) or (1580__SBML_DOT3SBML_DOT__peg_._1316 or 1580__SBML_DOT3SBML_DOT__peg_._1436 or 1580__SBML_DOT3SBML_DOT__peg_._1475 or 1580__SBML_DOT3SBML_DOT__peg_._1490 or 1580__SBML_DOT3SBML_DOT__peg_._1493 or 1580__SBML_DOT3SBML_DOT__peg_._1671 or 1580__SBML_DOT3SBML_DOT__peg_._1931 or 1580__SBML_DOT3SBML_DOT__peg_._1944 or 1580__SBML_DOT3SBML_DOT__peg_._2117 or 1580__SBML_DOT3SBML_DOT__peg_._2118 or 1580__SBML_DOT3SBML_DOT__peg_._2119 or 1580__SBML_DOT3SBML_DOT__peg_._546).
- H2O [cytosol] + ATP [cytosol] + ala-L-Thr-L [extracellular] -> ADP [cytosol] + Phosphate [cytosol] + H+ [cytosol] + ala-L-Thr-L [cytosol]. Dipeptide transport via ABC system (ala-thr) (EC 3.A.1.5.-), encoded by (1580__SBML_DOT3SBML_DOT__peg_._1313 or 1580__SBML_DOT3SBML_DOT__peg_._2123) or (1580__SBML_DOT3SBML_DOT__peg_._1315 or 1580__SBML_DOT3SBML_DOT__peg_._2121) or (1580__SBML_DOT3SBML_DOT__peg_._1312 or 1580__SBML_DOT3SBML_DOT__peg_._2122) or (1580__SBML_DOT3SBML_DOT__peg_._1316 or 1580__SBML_DOT3SBML_DOT__peg_._1436 or 1580__SBML_DOT3SBML_DOT__peg_._1475 or 1580__SBML_DOT3SBML_DOT__peg_._1490 or 1580__SBML_DOT3SBML_DOT__peg_._1493 or 1580__SBML_DOT3SBML_DOT__peg_._1671 or 1580__SBML_DOT3SBML_DOT__peg_._1931 or 1580__SBML_DOT3SBML_DOT__peg_._1944 or 1580__SBML_DOT3SBML_DOT__peg_._2117 or 1580__SBML_DOT3SBML_DOT__peg_._2118 or 1580__SBML_DOT3SBML_DOT__peg_._2119 or 1580__SBML_DOT3SBML_DOT__peg_._546).
- H2O [cytosol] + ATP [cytosol] + ala-L-glu-L [extracellular] -> ADP [cytosol] + Phosphate [cytosol] + H+ [cytosol] + ala-L-glu-L [cytosol]. Dipeptide transport via ABC system (ala-glu) (EC 3.A.1.5.-), encoded by (1580__SBML_DOT3SBML_DOT__peg_._1313 or 1580__SBML_DOT3SBML_DOT__peg_._2123) or (1580__SBML_DOT3SBML_DOT__peg_._1315 or 1580__SBML_DOT3SBML_DOT__peg_._2121) or (1580__SBML_DOT3SBML_DOT__peg_._1312 or 1580__SBML_DOT3SBML_DOT__peg_._2122) or (1580__SBML_DOT3SBML_DOT__peg_._1316 or 1580__SBML_DOT3SBML_DOT__peg_._1436 or 1580__SBML_DOT3SBML_DOT__peg_._1475 or 1580__SBML_DOT3SBML_DOT__peg_._1490 or 1580__SBML_DOT3SBML_DOT__peg_._1493 or 1580__SBML_DOT3SBML_DOT__peg_._1671 or 1580__SBML_DOT3SBML_DOT__peg_._1931 or 1580__SBML_DOT3SBML_DOT__peg_._1944 or 1580__SBML_DOT3SBML_DOT__peg_._2117 or 1580__SBML_DOT3SBML_DOT__peg_._2118 or 1580__SBML_DOT3SBML_DOT__peg_._2119 or 1580__SBML_DOT3SBML_DOT__peg_._546).
- Phosphoenolpyruvate [cytosol] + Salicin [extracellular] <-> Pyruvate [cytosol] + Salicin-6P [cytosol]. salicin transport via PEP:Pyr PTS, encoded by 1580__SBML_DOT3SBML_DOT__peg_._2333 or 1580__SBML_DOT3SBML_DOT__peg_._616.
- Phosphoenolpyruvate [cytosol] + GLUM [extracellular] <-> Pyruvate [cytosol] + D-Glucosamine phosphate [cytosol]. D-glucosamine transport via PEP:Pyr PTS, encoded by 1580__SBML_DOT3SBML_DOT__peg_._2333 or 1580__SBML_DOT3SBML_DOT__peg_._616.
- Phosphoenolpyruvate [cytosol] + D-Fructose [extracellular] <-> Pyruvate [cytosol] + D-fructose-1-phosphate [cytosol]. D-fructose transport via PEP:Pyr PTS, encoded by 1580__SBML_DOT3SBML_DOT__peg_._2333 or 1580__SBML_DOT3SBML_DOT__peg_._616.
- Phosphoenolpyruvate [cytosol] + D-Mannitol [extracellular] <-> Pyruvate [cytosol] + D-mannitol-1-phosphate [cytosol]. mannitol transport via PEP:Pyr PTS, encoded by 1580__SBML_DOT3SBML_DOT__peg_._2333 or 1580__SBML_DOT3SBML_DOT__peg_._616.
- Phosphoenolpyruvate [cytosol] + Maltose [extracellular] <-> Pyruvate [cytosol] + maltose-6-phosphate [cytosol]. maltose transport via PEP:Pyr PTS, encoded by 1580__SBML_DOT3SBML_DOT__peg_._2333 or 1580__SBML_DOT3SBML_DOT__peg_._616.
- Phosphoenolpyruvate [cytosol] + Sucrose [extracellular] <-> Pyruvate [cytosol] + 6-Phosphosucrose [cytosol]. sucrose transport via PEP:Pyr PTS, encoded by 1580__SBML_DOT3SBML_DOT__peg_._2333 or 1580__SBML_DOT3SBML_DOT__peg_._616.
- Phosphoenolpyruvate [cytosol] + Dulcose [extracellular] <-> Pyruvate [cytosol] + Galactitol 1-phosphate [cytosol]. Galactitol transport via PEP:Pyr PTS, encoded by 1580__SBML_DOT3SBML_DOT__peg_._2333 or 1580__SBML_DOT3SBML_DOT__peg_._616.
- Phosphoenolpyruvate [cytosol] + N-Acetyl-D-glucosamine [extracellular] <-> Pyruvate [cytosol] + N-Acetyl-D-glucosamine 6-phosphate [cytosol]. N-Acetyl-D-glucosamine transport via PEP:Pyr PTS, encoded by 1580__SBML_DOT3SBML_DOT__peg_._2333 or 1580__SBML_DOT3SBML_DOT__peg_._616.
- Phosphoenolpyruvate [cytosol] + Ursin [extracellular] <-> Pyruvate [cytosol] + Arbutin-6P [cytosol]. arbutin transport via PEP:Pyr PTS, encoded by 1580__SBML_DOT3SBML_DOT__peg_._2333 or 1580__SBML_DOT3SBML_DOT__peg_._616.
- Phosphoenolpyruvate [cytosol] + Sorbitol [extracellular] <-> Pyruvate [cytosol] + Sorbitol 6-phosphate [cytosol]. D-sorbitol transport via PEP:Pyr PTS, encoded by 1580__SBML_DOT3SBML_DOT__peg_._2333 or 1580__SBML_DOT3SBML_DOT__peg_._616.
- Phosphoenolpyruvate [cytosol] + D-Mannose [extracellular] <-> Pyruvate [cytosol] + D-mannose-6-phosphate [cytosol]. D-mannose transport via PEP:Pyr PTS, encoded by 1580__SBML_DOT3SBML_DOT__peg_._916 or ((1580__SBML_DOT3SBML_DOT__peg_._2333 or 1580__SBML_DOT3SBML_DOT__peg_._616) and 1580__SBML_DOT3SBML_DOT__peg_._917 and 1580__SBML_DOT3SBML_DOT__peg_._918 and 1580__SBML_DOT3SBML_DOT__peg_._919).
- D-Glucose [extracellular] + Phosphoenolpyruvate [cytosol] <-> Pyruvate [cytosol] + D-glucose-6-phosphate [cytosol]. D-glucose transport via PEP:Pyr PTS, encoded by 1580__SBML_DOT3SBML_DOT__peg_._2333 or 1580__SBML_DOT3SBML_DOT__peg_._616.
- Phosphoenolpyruvate [cytosol] + TRHL [extracellular] <-> Pyruvate [cytosol] + Trehalose 6-phosphate [cytosol]. trehalose transport via PEP:Pyr PTS, encoded by 1580__SBML_DOT3SBML_DOT__peg_._2333 or 1580__SBML_DOT3SBML_DOT__peg_._616.
- H2O [cytosol] + ATP [cytosol] + Cd2+ [cytosol] -> ADP [cytosol] + Phosphate [cytosol] + H+ [cytosol] + Cd2+ [extracellular]. Cadmium-translocating P-type ATPase (EC 3.6.3.3, 3.6.3.46, 3.A.3.-.-), encoded by 1580__SBML_DOT3SBML_DOT__peg_._1211 or 1580__SBML_DOT3SBML_DOT__peg_._1215 or 1580__SBML_DOT3SBML_DOT__peg_._1470.
- H2O [cytosol] -> H2O [extracellular]. H2Ot5, no gene assigned.
- H+ [extracellular] + Glycerol-3-phosphate [extracellular] <-> H+ [cytosol] + Glycerol-3-phosphate [cytosol]. glycerol-3-phosphate transport in via proton symport, encoded by 1580__SBML_DOT3SBML_DOT__peg_._1390.
- H+ [extracellular] + L-Arabinose [extracellular] <-> H+ [cytosol] + L-Arabinose [cytosol]. L-arabinose transport via proton symport, encoded by 1580__SBML_DOT3SBML_DOT__peg_._2145.
- H2O [cytosol] + ATP [cytosol] + Cys-Gly [extracellular] -> ADP [cytosol] + Phosphate [cytosol] + H+ [cytosol] + Cys-Gly [cytosol]. oligopeptide-transporting ATPase (EC 3.6.3.23, 3.A.1.5.-), encoded by (1580__SBML_DOT3SBML_DOT__peg_._1313 or 1580__SBML_DOT3SBML_DOT__peg_._2123) or (1580__SBML_DOT3SBML_DOT__peg_._1315 or 1580__SBML_DOT3SBML_DOT__peg_._2121) or (1580__SBML_DOT3SBML_DOT__peg_._1312 or 1580__SBML_DOT3SBML_DOT__peg_._2122) or (1580__SBML_DOT3SBML_DOT__peg_._1316 or 1580__SBML_DOT3SBML_DOT__peg_._1436 or 1580__SBML_DOT3SBML_DOT__peg_._1475 or 1580__SBML_DOT3SBML_DOT__peg_._1490 or 1580__SBML_DOT3SBML_DOT__peg_._1493 or 1580__SBML_DOT3SBML_DOT__peg_._1671 or 1580__SBML_DOT3SBML_DOT__peg_._1931 or 1580__SBML_DOT3SBML_DOT__peg_._1944 or 1580__SBML_DOT3SBML_DOT__peg_._2117 or 1580__SBML_DOT3SBML_DOT__peg_._2118 or 1580__SBML_DOT3SBML_DOT__peg_._2119 or 1580__SBML_DOT3SBML_DOT__peg_._546).
- H+ [extracellular] + GLCN [extracellular] <-> H+ [cytosol] + GLCN [cytosol]. D-gluconate transport via proton symport, reversible, encoded by 1580__SBML_DOT3SBML_DOT__peg_._2300 or 1580__SBML_DOT3SBML_DOT__peg_._2309.
- NH3 [extracellular] <-> NH3 [cytosol]. Ammonia transport via diffusion, encoded by 1580__SBML_DOT3SBML_DOT__peg_._293.
- L-Arginine [extracellular] + Ornithine [cytosol] <-> L-Arginine [cytosol] + Ornithine [extracellular]. arginine/ornithine antiporter, encoded by 1580__SBML_DOT3SBML_DOT__peg_._1839 or 1580__SBML_DOT3SBML_DOT__peg_._1842 or 1580__SBML_DOT3SBML_DOT__peg_._1845 or 1580__SBML_DOT3SBML_DOT__peg_._2134.
- H2O [cytosol] + ATP [cytosol] + Ni2+ [extracellular] -> ADP [cytosol] + Phosphate [cytosol] + H+ [cytosol] + Ni2+ [cytosol]. nickel transport via ABC system (EC 3.6.3.24, 7.2.2.i), encoded by 1580__SBML_DOT3SBML_DOT__peg_._2029.
- Nicotinamide ribonucleotide [extracellular] <-> Nicotinamide ribonucleotide [cytosol]. NMN permease, encoded by 1580__SBML_DOT3SBML_DOT__peg_._80.
- H2O [cytosol] + ATP [cytosol] + Gly-Met [extracellular] -> ADP [cytosol] + Phosphate [cytosol] + H+ [cytosol] + Gly-Met [cytosol]. oligopeptide-transporting ATPase (EC 3.6.3.23, 3.A.1.5.-), encoded by (1580__SBML_DOT3SBML_DOT__peg_._1313 or 1580__SBML_DOT3SBML_DOT__peg_._2123) or (1580__SBML_DOT3SBML_DOT__peg_._1315 or 1580__SBML_DOT3SBML_DOT__peg_._2121) or (1580__SBML_DOT3SBML_DOT__peg_._1312 or 1580__SBML_DOT3SBML_DOT__peg_._2122) or (1580__SBML_DOT3SBML_DOT__peg_._1316 or 1580__SBML_DOT3SBML_DOT__peg_._1436 or 1580__SBML_DOT3SBML_DOT__peg_._1475 or 1580__SBML_DOT3SBML_DOT__peg_._1490 or 1580__SBML_DOT3SBML_DOT__peg_._1493 or 1580__SBML_DOT3SBML_DOT__peg_._1671 or 1580__SBML_DOT3SBML_DOT__peg_._1931 or 1580__SBML_DOT3SBML_DOT__peg_._1944 or 1580__SBML_DOT3SBML_DOT__peg_._2117 or 1580__SBML_DOT3SBML_DOT__peg_._2118 or 1580__SBML_DOT3SBML_DOT__peg_._2119 or 1580__SBML_DOT3SBML_DOT__peg_._546).
- H2O [cytosol] + ATP [cytosol] + Phosphate [extracellular] <-> ADP [cytosol] + 2 Phosphate [cytosol] + H+ [cytosol]. phosphate-transporting ATPase (EC 3.6.3.27, 3.A.1.7.-, 7.3.2.1), encoded by (1580__SBML_DOT3SBML_DOT__peg_._2019 or 1580__SBML_DOT3SBML_DOT__peg_._844) and (1580__SBML_DOT3SBML_DOT__peg_._2020 or 1580__SBML_DOT3SBML_DOT__peg_._843) and (1580__SBML_DOT3SBML_DOT__peg_._2021 or 1580__SBML_DOT3SBML_DOT__peg_._842) and (1580__SBML_DOT3SBML_DOT__peg_._2022 or 1580__SBML_DOT3SBML_DOT__peg_._840 or 1580__SBML_DOT3SBML_DOT__peg_._841).
- H2O [cytosol] + ATP [cytosol] + L-Methionine [extracellular] -> ADP [cytosol] + Phosphate [cytosol] + L-Methionine [cytosol] + H+ [cytosol]. nonpolar-amino-acid-transporting ATPase (EC 3.6.3.22), encoded by 1580__SBML_DOT3SBML_DOT__peg_._1933 and 1580__SBML_DOT3SBML_DOT__peg_._1935.
- 0.5 O2 [cytosol] + 2.5 H+ [cytosol] + Ubiquinol-8 [cytosol] -> H2O [cytosol] + 2.5 H+ [extracellular] + Ubiquinone-8 [cytosol]. cytochrome oxidase bo3 (ubiquinol-8: 2.5 protons), encoded by 1580__SBML_DOT3SBML_DOT__peg_._2250 and 1580__SBML_DOT3SBML_DOT__peg_._2251.
- H2O [cytosol] + ATP [cytosol] + Choline sulfate [extracellular] -> ADP [cytosol] + Phosphate [cytosol] + H+ [cytosol] + Choline sulfate [cytosol]. Choline ABC transport, encoded by 1580__SBML_DOT3SBML_DOT__peg_._1190.
- H2O [cytosol] + ATP [cytosol] + Zn2+ [extracellular] -> ADP [cytosol] + Phosphate [cytosol] + Zn2+ [cytosol] + H+ [cytosol]. zinc transport via ABC system (EC 3.A.1.15.-, 7.2.2.s), encoded by 1580__SBML_DOT3SBML_DOT__peg_._1002.
- H2O [cytosol] + ATP [cytosol] + Choline [extracellular] -> ADP [cytosol] + Phosphate [cytosol] + H+ [cytosol] + Choline [cytosol]. choline transport via ABC system, encoded by 1580__SBML_DOT3SBML_DOT__peg_._1190.
- H2O [cytosol] + ATP [cytosol] + ala-L-asp-L [extracellular] -> ADP [cytosol] + Phosphate [cytosol] + H+ [cytosol] + ala-L-asp-L [cytosol]. oligopeptide-transporting ATPase (EC 3.6.3.23, 3.A.1.5.-), encoded by (1580__SBML_DOT3SBML_DOT__peg_._1313 or 1580__SBML_DOT3SBML_DOT__peg_._2123) or (1580__SBML_DOT3SBML_DOT__peg_._1315 or 1580__SBML_DOT3SBML_DOT__peg_._2121) or (1580__SBML_DOT3SBML_DOT__peg_._1312 or 1580__SBML_DOT3SBML_DOT__peg_._2122) or (1580__SBML_DOT3SBML_DOT__peg_._1316 or 1580__SBML_DOT3SBML_DOT__peg_._1436 or 1580__SBML_DOT3SBML_DOT__peg_._1475 or 1580__SBML_DOT3SBML_DOT__peg_._1490 or 1580__SBML_DOT3SBML_DOT__peg_._1493 or 1580__SBML_DOT3SBML_DOT__peg_._1671 or 1580__SBML_DOT3SBML_DOT__peg_._1931 or 1580__SBML_DOT3SBML_DOT__peg_._1944 or 1580__SBML_DOT3SBML_DOT__peg_._2117 or 1580__SBML_DOT3SBML_DOT__peg_._2118 or 1580__SBML_DOT3SBML_DOT__peg_._2119 or 1580__SBML_DOT3SBML_DOT__peg_._546).
- H+ [extracellular] + 2-keto-3-deoxygluconate [extracellular] <-> H+ [cytosol] + 2-keto-3-deoxygluconate [cytosol]. 2-dehydro-3-deoxy-D-gluconate transport via proton symport, reversible, encoded by 1580__SBML_DOT3SBML_DOT__peg_._1155.
- H2O [cytosol] + ATP [cytosol] + Gly-Phe [extracellular] -> ADP [cytosol] + Phosphate [cytosol] + H+ [cytosol] + Gly-Phe [cytosol]. Gly-Phe ABC transporters (EC 3.A.1.5.-), encoded by (1580__SBML_DOT3SBML_DOT__peg_._1313 or 1580__SBML_DOT3SBML_DOT__peg_._2123) or (1580__SBML_DOT3SBML_DOT__peg_._1315 or 1580__SBML_DOT3SBML_DOT__peg_._2121) or (1580__SBML_DOT3SBML_DOT__peg_._1312 or 1580__SBML_DOT3SBML_DOT__peg_._2122) or (1580__SBML_DOT3SBML_DOT__peg_._1316 or 1580__SBML_DOT3SBML_DOT__peg_._1436 or 1580__SBML_DOT3SBML_DOT__peg_._1475 or 1580__SBML_DOT3SBML_DOT__peg_._1490 or 1580__SBML_DOT3SBML_DOT__peg_._1493 or 1580__SBML_DOT3SBML_DOT__peg_._1671 or 1580__SBML_DOT3SBML_DOT__peg_._1931 or 1580__SBML_DOT3SBML_DOT__peg_._1944 or 1580__SBML_DOT3SBML_DOT__peg_._2117 or 1580__SBML_DOT3SBML_DOT__peg_._2118 or 1580__SBML_DOT3SBML_DOT__peg_._2119 or 1580__SBML_DOT3SBML_DOT__peg_._546).
- H+ [extracellular] + D-Serine [extracellular] <-> H+ [cytosol] + D-Serine [cytosol]. D-serine transport via proton symport (EC 2.A.3.1.-), encoded by 1580__SBML_DOT3SBML_DOT__peg_._27 or 1580__SBML_DOT3SBML_DOT__peg_._74.
- L-Glutamate [extracellular] + GABA [cytosol] <-> L-Glutamate [cytosol] + GABA [extracellular]. 4-aminobutyrate/glutamate antiport, encoded by 1580__SBML_DOT3SBML_DOT__peg_._1416.
- L-Glutamate [extracellular] + H+ [extracellular] <-> L-Glutamate [cytosol] + H+ [cytosol]. GLUt2, encoded by 1580__SBML_DOT3SBML_DOT__peg_._1412.
- L-Serine [extracellular] + H+ [extracellular] <-> L-Serine [cytosol] + H+ [cytosol]. SERt2 (EC 2.A.42.-.-), encoded by 1580__SBML_DOT3SBML_DOT__peg_._27 or 1580__SBML_DOT3SBML_DOT__peg_._74.
- H+ [extracellular] + Xylose [extracellular] <-> H+ [cytosol] + Xylose [cytosol]. D-xylose transport in via proton symport, encoded by 1580__SBML_DOT3SBML_DOT__peg_._2145 or (1580__SBML_DOT3SBML_DOT__peg_._1014 or 1580__SBML_DOT3SBML_DOT__peg_._1199 or 1580__SBML_DOT3SBML_DOT__peg_._1484 or 1580__SBML_DOT3SBML_DOT__peg_._1534 or 1580__SBML_DOT3SBML_DOT__peg_._1673) or (1580__SBML_DOT3SBML_DOT__peg_._1303 or 1580__SBML_DOT3SBML_DOT__peg_._1646).
- H2O [cytosol] + ATP [cytosol] + D-Methionine [extracellular] -> ADP [cytosol] + Phosphate [cytosol] + H+ [cytosol] + D-Methionine [cytosol]. D-methionine transport via ABC system (EC 7.4.2.j), encoded by 1580__SBML_DOT3SBML_DOT__peg_._1933 and 1580__SBML_DOT3SBML_DOT__peg_._1935.
- L-Aspartate [extracellular] + H+ [extracellular] <-> L-Aspartate [cytosol] + H+ [cytosol]. Aspartate-H+ symport, encoded by 1580__SBML_DOT3SBML_DOT__peg_._1412.
- H2O [cytosol] + ATP [cytosol] + Butyro-betaine [extracellular] -> ADP [cytosol] + Phosphate [cytosol] + H+ [cytosol] + Butyro-betaine [cytosol]. Butyro-betaine ABC transport, encoded by 1580__SBML_DOT3SBML_DOT__peg_._1225 and 1580__SBML_DOT3SBML_DOT__peg_._1225 and 1580__SBML_DOT3SBML_DOT__peg_._1226.
- H2O [cytosol] + ATP [cytosol] + Gly-Cys [extracellular] -> ADP [cytosol] + Phosphate [cytosol] + H+ [cytosol] + Gly-Cys [cytosol]. Gly-Cys ABC transporters (EC 3.A.1.5.-), encoded by (1580__SBML_DOT3SBML_DOT__peg_._1313 or 1580__SBML_DOT3SBML_DOT__peg_._2123) or (1580__SBML_DOT3SBML_DOT__peg_._1315 or 1580__SBML_DOT3SBML_DOT__peg_._2121) or (1580__SBML_DOT3SBML_DOT__peg_._1312 or 1580__SBML_DOT3SBML_DOT__peg_._2122) or (1580__SBML_DOT3SBML_DOT__peg_._1316 or 1580__SBML_DOT3SBML_DOT__peg_._1436 or 1580__SBML_DOT3SBML_DOT__peg_._1475 or 1580__SBML_DOT3SBML_DOT__peg_._1490 or 1580__SBML_DOT3SBML_DOT__peg_._1493 or 1580__SBML_DOT3SBML_DOT__peg_._1671 or 1580__SBML_DOT3SBML_DOT__peg_._1931 or 1580__SBML_DOT3SBML_DOT__peg_._1944 or 1580__SBML_DOT3SBML_DOT__peg_._2117 or 1580__SBML_DOT3SBML_DOT__peg_._2118 or 1580__SBML_DOT3SBML_DOT__peg_._2119 or 1580__SBML_DOT3SBML_DOT__peg_._546).
- H+ [extracellular] + XAN [extracellular] <-> H+ [cytosol] + XAN [cytosol]. Xanthine ion-coupled transport (EC 2.A.40.-.-), encoded by 1580__SBML_DOT3SBML_DOT__peg_._2045 or 1580__SBML_DOT3SBML_DOT__peg_._82.
- H2O [cytosol] + ATP [cytosol] + Gly-Gln [extracellular] -> ADP [cytosol] + Phosphate [cytosol] + H+ [cytosol] + Gly-Gln [cytosol]. oligopeptide-transporting ATPase (EC 3.6.3.23, 3.A.1.5.-), encoded by (1580__SBML_DOT3SBML_DOT__peg_._1313 or 1580__SBML_DOT3SBML_DOT__peg_._2123) or (1580__SBML_DOT3SBML_DOT__peg_._1315 or 1580__SBML_DOT3SBML_DOT__peg_._2121) or (1580__SBML_DOT3SBML_DOT__peg_._1312 or 1580__SBML_DOT3SBML_DOT__peg_._2122) or (1580__SBML_DOT3SBML_DOT__peg_._1316 or 1580__SBML_DOT3SBML_DOT__peg_._1436 or 1580__SBML_DOT3SBML_DOT__peg_._1475 or 1580__SBML_DOT3SBML_DOT__peg_._1490 or 1580__SBML_DOT3SBML_DOT__peg_._1493 or 1580__SBML_DOT3SBML_DOT__peg_._1671 or 1580__SBML_DOT3SBML_DOT__peg_._1931 or 1580__SBML_DOT3SBML_DOT__peg_._1944 or 1580__SBML_DOT3SBML_DOT__peg_._2117 or 1580__SBML_DOT3SBML_DOT__peg_._2118 or 1580__SBML_DOT3SBML_DOT__peg_._2119 or 1580__SBML_DOT3SBML_DOT__peg_._546).
- H+ [extracellular] + Allantoin [extracellular] <-> H+ [cytosol] + Allantoin [cytosol]. allantoin transport in via proton symport, encoded by 1580__SBML_DOT3SBML_DOT__peg_._1055 or 1580__SBML_DOT3SBML_DOT__peg_._1599.
- H+ [extracellular] + Riboflavin [extracellular] <-> H+ [cytosol] + Riboflavin [cytosol]. riboflavin transport in via proton symport, encoded by 1580__SBML_DOT3SBML_DOT__peg_._385.
- H+ [extracellular] + D-Alanine [extracellular] <-> H+ [cytosol] + D-Alanine [cytosol]. D-alanine transport via proton symport (EC 2.A.3.1.-), encoded by (1580__SBML_DOT3SBML_DOT__peg_._27 or 1580__SBML_DOT3SBML_DOT__peg_._74) or (1580__SBML_DOT3SBML_DOT__peg_._27 or 1580__SBML_DOT3SBML_DOT__peg_._74).
- H+ [extracellular] + Galactose [extracellular] <-> H+ [cytosol] + Galactose [cytosol]. D-galactose transport in via proton symport, encoded by 1580__SBML_DOT3SBML_DOT__peg_._2145 or (1580__SBML_DOT3SBML_DOT__peg_._2298 or 1580__SBML_DOT3SBML_DOT__peg_._365).
- H+ [extracellular] + Cytosine [extracellular] <-> H+ [cytosol] + Cytosine [cytosol]. cytosine transport in via proton symport, encoded by 1580__SBML_DOT3SBML_DOT__peg_._1055 or 1580__SBML_DOT3SBML_DOT__peg_._1599.
- H+ [extracellular] + Thiamin [extracellular] <-> H+ [cytosol] + Thiamin [cytosol]. Thiamine transporter, encoded by 1580__SBML_DOT3SBML_DOT__peg_._1055 or 1580__SBML_DOT3SBML_DOT__peg_._1599.
- L-Lysine [extracellular] + H+ [extracellular] <-> L-Lysine [cytosol] + H+ [cytosol]. L-lysine reversible transport via proton symport, encoded by 1580__SBML_DOT3SBML_DOT__peg_._2175.
- H2O [cytosol] + ATP [cytosol] + BET [extracellular] -> ADP [cytosol] + Phosphate [cytosol] + H+ [cytosol] + BET [cytosol]. Glycine betaine transport via ABC system (EC 3.A.1.12.-), encoded by (1580__SBML_DOT3SBML_DOT__peg_._1225 and 1580__SBML_DOT3SBML_DOT__peg_._1225 and 1580__SBML_DOT3SBML_DOT__peg_._1226) or 1580__SBML_DOT3SBML_DOT__peg_._1226.
- H2O [cytosol] + ATP [cytosol] + Gly-Tyr [extracellular] -> ADP [cytosol] + Phosphate [cytosol] + H+ [cytosol] + Gly-Tyr [cytosol]. Gly-Try ABC transporters (EC 3.A.1.5.-), encoded by (1580__SBML_DOT3SBML_DOT__peg_._1313 or 1580__SBML_DOT3SBML_DOT__peg_._2123) or (1580__SBML_DOT3SBML_DOT__peg_._1315 or 1580__SBML_DOT3SBML_DOT__peg_._2121) or (1580__SBML_DOT3SBML_DOT__peg_._1312 or 1580__SBML_DOT3SBML_DOT__peg_._2122) or (1580__SBML_DOT3SBML_DOT__peg_._1316 or 1580__SBML_DOT3SBML_DOT__peg_._1436 or 1580__SBML_DOT3SBML_DOT__peg_._1475 or 1580__SBML_DOT3SBML_DOT__peg_._1490 or 1580__SBML_DOT3SBML_DOT__peg_._1493 or 1580__SBML_DOT3SBML_DOT__peg_._1671 or 1580__SBML_DOT3SBML_DOT__peg_._1931 or 1580__SBML_DOT3SBML_DOT__peg_._1944 or 1580__SBML_DOT3SBML_DOT__peg_._2117 or 1580__SBML_DOT3SBML_DOT__peg_._2118 or 1580__SBML_DOT3SBML_DOT__peg_._2119 or 1580__SBML_DOT3SBML_DOT__peg_._546).
- H2O [cytosol] + ATP [cytosol] + fe3 [extracellular] -> ADP [cytosol] + Phosphate [cytosol] + H+ [cytosol] + fe3 [cytosol]. ATP phosphohydrolase (ferric-ion-transporting) (EC 3.6.3.30, 7.2.2.e), no gene assigned.
- H+ [cytosol] + Na+ [extracellular] <-> H+ [extracellular] + Na+ [cytosol]. Proton sodium antiport, encoded by (1580__SBML_DOT3SBML_DOT__peg_._1040 or 1580__SBML_DOT3SBML_DOT__peg_._1128 or 1580__SBML_DOT3SBML_DOT__peg_._1129) or (1580__SBML_DOT3SBML_DOT__peg_._1834 or 1580__SBML_DOT3SBML_DOT__peg_._2125 or 1580__SBML_DOT3SBML_DOT__peg_._258 or 1580__SBML_DOT3SBML_DOT__peg_._798) or (1580__SBML_DOT3SBML_DOT__peg_._1834 or 1580__SBML_DOT3SBML_DOT__peg_._2125 or 1580__SBML_DOT3SBML_DOT__peg_._258 or 1580__SBML_DOT3SBML_DOT__peg_._798).
- Mn2+ [extracellular] + H+ [extracellular] -> Mn2+ [cytosol] + H+ [cytosol]. manganese transport in via proton symport (EC 2.A.55.-.-), encoded by 1580__SBML_DOT3SBML_DOT__peg_._1049 or 1580__SBML_DOT3SBML_DOT__peg_._1151 or 1580__SBML_DOT3SBML_DOT__peg_._1268.
- Co2+ [cytosol] <-> Co2+ [extracellular]. cobalt transport in/out via permease (no H+), encoded by 1580__SBML_DOT3SBML_DOT__peg_._1173.
- H2O [cytosol] + ATP [cytosol] + ARSENOBETAINE [extracellular] -> ADP [cytosol] + Phosphate [cytosol] + H+ [cytosol] + ARSENOBETAINE [cytosol]. arsenobetaine transport in via ABC system, encoded by 1580__SBML_DOT3SBML_DOT__peg_._1225 and 1580__SBML_DOT3SBML_DOT__peg_._1225 and 1580__SBML_DOT3SBML_DOT__peg_._1226.
- H2O [cytosol] + ATP [cytosol] + L-Methionine S-oxide [extracellular] -> ADP [cytosol] + Phosphate [cytosol] + H+ [cytosol] + L-Methionine S-oxide [cytosol]. L-methionine S-oxide transport via ABC system, encoded by 1580__SBML_DOT3SBML_DOT__peg_._1933 and 1580__SBML_DOT3SBML_DOT__peg_._1935.
- H2O [cytosol] + ATP [cytosol] + Hg2+ [cytosol] -> ADP [cytosol] + Phosphate [cytosol] + H+ [cytosol] + Hg2+ [extracellular]. Mercury (Hg+2) ABC transporter, encoded by 1580__SBML_DOT3SBML_DOT__peg_._1211 or 1580__SBML_DOT3SBML_DOT__peg_._1215 or 1580__SBML_DOT3SBML_DOT__peg_._1470.
- H2O [cytosol] + ATP [cytosol] + Ala-Leu [extracellular] -> ADP [cytosol] + Phosphate [cytosol] + H+ [cytosol] + Ala-Leu [cytosol]. oligopeptide-transporting ATPase (EC 3.6.3.23, 3.A.1.5.-), encoded by (1580__SBML_DOT3SBML_DOT__peg_._1313 or 1580__SBML_DOT3SBML_DOT__peg_._2123) or (1580__SBML_DOT3SBML_DOT__peg_._1315 or 1580__SBML_DOT3SBML_DOT__peg_._2121) or (1580__SBML_DOT3SBML_DOT__peg_._1312 or 1580__SBML_DOT3SBML_DOT__peg_._2122) or (1580__SBML_DOT3SBML_DOT__peg_._1316 or 1580__SBML_DOT3SBML_DOT__peg_._1436 or 1580__SBML_DOT3SBML_DOT__peg_._1475 or 1580__SBML_DOT3SBML_DOT__peg_._1490 or 1580__SBML_DOT3SBML_DOT__peg_._1493 or 1580__SBML_DOT3SBML_DOT__peg_._1671 or 1580__SBML_DOT3SBML_DOT__peg_._1931 or 1580__SBML_DOT3SBML_DOT__peg_._1944 or 1580__SBML_DOT3SBML_DOT__peg_._2117 or 1580__SBML_DOT3SBML_DOT__peg_._2118 or 1580__SBML_DOT3SBML_DOT__peg_._2119 or 1580__SBML_DOT3SBML_DOT__peg_._546).
- H+ [extracellular] + Aminoethanol [extracellular] <-> H+ [cytosol] + Aminoethanol [cytosol]. ethanolamine transport in/out via proton symport (EC 2.A.3.5.-), encoded by 1580__SBML_DOT3SBML_DOT__peg_._1893.
- H2O [cytosol] + ATP [cytosol] + gly-asp-L [extracellular] -> ADP [cytosol] + Phosphate [cytosol] + H+ [cytosol] + gly-asp-L [cytosol]. oligopeptide-transporting ATPase (EC 3.6.3.23), encoded by (1580__SBML_DOT3SBML_DOT__peg_._1313 or 1580__SBML_DOT3SBML_DOT__peg_._2123) or (1580__SBML_DOT3SBML_DOT__peg_._1315 or 1580__SBML_DOT3SBML_DOT__peg_._2121) or (1580__SBML_DOT3SBML_DOT__peg_._1312 or 1580__SBML_DOT3SBML_DOT__peg_._2122) or (1580__SBML_DOT3SBML_DOT__peg_._1316 or 1580__SBML_DOT3SBML_DOT__peg_._1436 or 1580__SBML_DOT3SBML_DOT__peg_._1475 or 1580__SBML_DOT3SBML_DOT__peg_._1490 or 1580__SBML_DOT3SBML_DOT__peg_._1493 or 1580__SBML_DOT3SBML_DOT__peg_._1671 or 1580__SBML_DOT3SBML_DOT__peg_._1931 or 1580__SBML_DOT3SBML_DOT__peg_._1944 or 1580__SBML_DOT3SBML_DOT__peg_._2117 or 1580__SBML_DOT3SBML_DOT__peg_._2118 or 1580__SBML_DOT3SBML_DOT__peg_._2119 or 1580__SBML_DOT3SBML_DOT__peg_._546).
- 0.5 O2 [cytosol] + 2 H+ [cytosol] + Menaquinol 8 [cytosol] -> H2O [cytosol] + 2 H+ [extracellular] + Menaquinone 8 [cytosol]. cytochrome oxidase bd (menaquinol-8: 2 protons), encoded by 1580__SBML_DOT3SBML_DOT__peg_._2250 or 1580__SBML_DOT3SBML_DOT__peg_._2251.
- H+ [extracellular] + HYXN [extracellular] <-> H+ [cytosol] + HYXN [cytosol]. Hypoxanthine ion-coupled transport, encoded by 1580__SBML_DOT3SBML_DOT__peg_._1546.
- H2O [cytosol] + ATP [cytosol] + crotonobetaine [extracellular] -> ADP [cytosol] + Phosphate [cytosol] + H+ [cytosol] + crotonobetaine [cytosol]. Crotono-betaine ABC transport, encoded by 1580__SBML_DOT3SBML_DOT__peg_._1225 and 1580__SBML_DOT3SBML_DOT__peg_._1225 and 1580__SBML_DOT3SBML_DOT__peg_._1226.
- H2O [cytosol] + ATP [cytosol] + gly-pro-L [extracellular] -> ADP [cytosol] + Phosphate [cytosol] + H+ [cytosol] + gly-pro-L [cytosol]. Dipeptide transport via ABC system (gly-pro-L) (EC 3.A.1.5.-), encoded by (1580__SBML_DOT3SBML_DOT__peg_._1313 or 1580__SBML_DOT3SBML_DOT__peg_._2123) or (1580__SBML_DOT3SBML_DOT__peg_._1315 or 1580__SBML_DOT3SBML_DOT__peg_._2121) or (1580__SBML_DOT3SBML_DOT__peg_._1312 or 1580__SBML_DOT3SBML_DOT__peg_._2122) or (1580__SBML_DOT3SBML_DOT__peg_._1316 or 1580__SBML_DOT3SBML_DOT__peg_._1436 or 1580__SBML_DOT3SBML_DOT__peg_._1475 or 1580__SBML_DOT3SBML_DOT__peg_._1490 or 1580__SBML_DOT3SBML_DOT__peg_._1493 or 1580__SBML_DOT3SBML_DOT__peg_._1671 or 1580__SBML_DOT3SBML_DOT__peg_._1931 or 1580__SBML_DOT3SBML_DOT__peg_._1944 or 1580__SBML_DOT3SBML_DOT__peg_._2117 or 1580__SBML_DOT3SBML_DOT__peg_._2118 or 1580__SBML_DOT3SBML_DOT__peg_._2119 or 1580__SBML_DOT3SBML_DOT__peg_._546).
- H2O [cytosol] + ATP [cytosol] + Gly-Leu [extracellular] -> ADP [cytosol] + Phosphate [cytosol] + H+ [cytosol] + Gly-Leu [cytosol]. Gly-Leu ABC transporters (EC 3.A.1.5.-), encoded by (1580__SBML_DOT3SBML_DOT__peg_._1313 or 1580__SBML_DOT3SBML_DOT__peg_._2123) or (1580__SBML_DOT3SBML_DOT__peg_._1315 or 1580__SBML_DOT3SBML_DOT__peg_._2121) or (1580__SBML_DOT3SBML_DOT__peg_._1312 or 1580__SBML_DOT3SBML_DOT__peg_._2122) or (1580__SBML_DOT3SBML_DOT__peg_._1316 or 1580__SBML_DOT3SBML_DOT__peg_._1436 or 1580__SBML_DOT3SBML_DOT__peg_._1475 or 1580__SBML_DOT3SBML_DOT__peg_._1490 or 1580__SBML_DOT3SBML_DOT__peg_._1493 or 1580__SBML_DOT3SBML_DOT__peg_._1671 or 1580__SBML_DOT3SBML_DOT__peg_._1931 or 1580__SBML_DOT3SBML_DOT__peg_._1944 or 1580__SBML_DOT3SBML_DOT__peg_._2117 or 1580__SBML_DOT3SBML_DOT__peg_._2118 or 1580__SBML_DOT3SBML_DOT__peg_._2119 or 1580__SBML_DOT3SBML_DOT__peg_._546).
- O2 [extracellular] <-> O2 [cytosol]. O2 transport via diffusion, no gene assigned.
- H2O [cytosol] + ATP [cytosol] + gly-glu-L [extracellular] -> ADP [cytosol] + Phosphate [cytosol] + H+ [cytosol] + gly-glu-L [cytosol]. Dipeptide transport via ABC system (gly-glu), encoded by (1580__SBML_DOT3SBML_DOT__peg_._1313 or 1580__SBML_DOT3SBML_DOT__peg_._2123) or (1580__SBML_DOT3SBML_DOT__peg_._1315 or 1580__SBML_DOT3SBML_DOT__peg_._2121) or (1580__SBML_DOT3SBML_DOT__peg_._1312 or 1580__SBML_DOT3SBML_DOT__peg_._2122) or (1580__SBML_DOT3SBML_DOT__peg_._1316 or 1580__SBML_DOT3SBML_DOT__peg_._1436 or 1580__SBML_DOT3SBML_DOT__peg_._1475 or 1580__SBML_DOT3SBML_DOT__peg_._1490 or 1580__SBML_DOT3SBML_DOT__peg_._1493 or 1580__SBML_DOT3SBML_DOT__peg_._1671 or 1580__SBML_DOT3SBML_DOT__peg_._1931 or 1580__SBML_DOT3SBML_DOT__peg_._1944 or 1580__SBML_DOT3SBML_DOT__peg_._2117 or 1580__SBML_DOT3SBML_DOT__peg_._2118 or 1580__SBML_DOT3SBML_DOT__peg_._2119 or 1580__SBML_DOT3SBML_DOT__peg_._546).
- H2O [cytosol] + ATP [cytosol] + Ala-Gln [extracellular] -> ADP [cytosol] + Phosphate [cytosol] + H+ [cytosol] + Ala-Gln [cytosol]. oligopeptide-transporting ATPase (EC 3.6.3.23, 3.A.1.5.-), encoded by (1580__SBML_DOT3SBML_DOT__peg_._1313 or 1580__SBML_DOT3SBML_DOT__peg_._2123) or (1580__SBML_DOT3SBML_DOT__peg_._1315 or 1580__SBML_DOT3SBML_DOT__peg_._2121) or (1580__SBML_DOT3SBML_DOT__peg_._1312 or 1580__SBML_DOT3SBML_DOT__peg_._2122) or (1580__SBML_DOT3SBML_DOT__peg_._1316 or 1580__SBML_DOT3SBML_DOT__peg_._1436 or 1580__SBML_DOT3SBML_DOT__peg_._1475 or 1580__SBML_DOT3SBML_DOT__peg_._1490 or 1580__SBML_DOT3SBML_DOT__peg_._1493 or 1580__SBML_DOT3SBML_DOT__peg_._1671 or 1580__SBML_DOT3SBML_DOT__peg_._1931 or 1580__SBML_DOT3SBML_DOT__peg_._1944 or 1580__SBML_DOT3SBML_DOT__peg_._2117 or 1580__SBML_DOT3SBML_DOT__peg_._2118 or 1580__SBML_DOT3SBML_DOT__peg_._2119 or 1580__SBML_DOT3SBML_DOT__peg_._546).
- H+ [extracellular] + Uracil [extracellular] <-> H+ [cytosol] + Uracil [cytosol]. Uracil permease (EC 2.A.40.-.-), encoded by (1580__SBML_DOT3SBML_DOT__peg_._1055 or 1580__SBML_DOT3SBML_DOT__peg_._1599) or 1580__SBML_DOT3SBML_DOT__peg_._2159.
- H2O [cytosol] + ATP [cytosol] + L-Glutamine [extracellular] -> ADP [cytosol] + Phosphate [cytosol] + L-Glutamine [cytosol] + H+ [cytosol]. ATP phosphohydrolase (polar-amino-acid-importing) (EC 3.6.3.21, 7.4.2.1), encoded by 1580__SBML_DOT3SBML_DOT__peg_._2112 or 1580__SBML_DOT3SBML_DOT__peg_._808.
- H2O [cytosol] + ATP [cytosol] + met-L-ala-L [extracellular] -> ADP [cytosol] + Phosphate [cytosol] + H+ [cytosol] + met-L-ala-L [cytosol]. Dipeptide transport via ABC system (met-ala) (EC 3.A.1.5.-), encoded by (1580__SBML_DOT3SBML_DOT__peg_._1313 or 1580__SBML_DOT3SBML_DOT__peg_._2123) or (1580__SBML_DOT3SBML_DOT__peg_._1315 or 1580__SBML_DOT3SBML_DOT__peg_._2121) or (1580__SBML_DOT3SBML_DOT__peg_._1312 or 1580__SBML_DOT3SBML_DOT__peg_._2122) or (1580__SBML_DOT3SBML_DOT__peg_._1316 or 1580__SBML_DOT3SBML_DOT__peg_._1436 or 1580__SBML_DOT3SBML_DOT__peg_._1475 or 1580__SBML_DOT3SBML_DOT__peg_._1490 or 1580__SBML_DOT3SBML_DOT__peg_._1493 or 1580__SBML_DOT3SBML_DOT__peg_._1671 or 1580__SBML_DOT3SBML_DOT__peg_._1931 or 1580__SBML_DOT3SBML_DOT__peg_._1944 or 1580__SBML_DOT3SBML_DOT__peg_._2117 or 1580__SBML_DOT3SBML_DOT__peg_._2118 or 1580__SBML_DOT3SBML_DOT__peg_._2119 or 1580__SBML_DOT3SBML_DOT__peg_._546).
- H2O [cytosol] + ATP [cytosol] + gly-asn-L [extracellular] -> ADP [cytosol] + Phosphate [cytosol] + H+ [cytosol] + gly-asn-L [cytosol]. Dipeptide transport via ABC system (gly-asn) (EC 3.A.1.5.-), encoded by (1580__SBML_DOT3SBML_DOT__peg_._1313 or 1580__SBML_DOT3SBML_DOT__peg_._2123) or (1580__SBML_DOT3SBML_DOT__peg_._1315 or 1580__SBML_DOT3SBML_DOT__peg_._2121) or (1580__SBML_DOT3SBML_DOT__peg_._1312 or 1580__SBML_DOT3SBML_DOT__peg_._2122) or (1580__SBML_DOT3SBML_DOT__peg_._1316 or 1580__SBML_DOT3SBML_DOT__peg_._1436 or 1580__SBML_DOT3SBML_DOT__peg_._1475 or 1580__SBML_DOT3SBML_DOT__peg_._1490 or 1580__SBML_DOT3SBML_DOT__peg_._1493 or 1580__SBML_DOT3SBML_DOT__peg_._1671 or 1580__SBML_DOT3SBML_DOT__peg_._1931 or 1580__SBML_DOT3SBML_DOT__peg_._1944 or 1580__SBML_DOT3SBML_DOT__peg_._2117 or 1580__SBML_DOT3SBML_DOT__peg_._2118 or 1580__SBML_DOT3SBML_DOT__peg_._2119 or 1580__SBML_DOT3SBML_DOT__peg_._546).
- K+ [extracellular] <-> K+ [cytosol]. Potassium uptake (EC 1.A.1.-.-), encoded by 1580__SBML_DOT3SBML_DOT__peg_._45.
- H+ [extracellular] + LACT [extracellular] <-> H+ [cytosol] + LACT [cytosol]. Lactose transport via proton symport, encoded by 1580__SBML_DOT3SBML_DOT__peg_._2140.
- H2O [cytosol] + ATP [cytosol] + Ala-His [extracellular] -> ADP [cytosol] + Phosphate [cytosol] + H+ [cytosol] + Ala-His [cytosol]. oligopeptide-transporting ATPase (EC 3.6.3.23, 3.A.1.5.-), encoded by (1580__SBML_DOT3SBML_DOT__peg_._1313 or 1580__SBML_DOT3SBML_DOT__peg_._2123) or (1580__SBML_DOT3SBML_DOT__peg_._1315 or 1580__SBML_DOT3SBML_DOT__peg_._2121) or (1580__SBML_DOT3SBML_DOT__peg_._1312 or 1580__SBML_DOT3SBML_DOT__peg_._2122) or (1580__SBML_DOT3SBML_DOT__peg_._1316 or 1580__SBML_DOT3SBML_DOT__peg_._1436 or 1580__SBML_DOT3SBML_DOT__peg_._1475 or 1580__SBML_DOT3SBML_DOT__peg_._1490 or 1580__SBML_DOT3SBML_DOT__peg_._1493 or 1580__SBML_DOT3SBML_DOT__peg_._1671 or 1580__SBML_DOT3SBML_DOT__peg_._1931 or 1580__SBML_DOT3SBML_DOT__peg_._1944 or 1580__SBML_DOT3SBML_DOT__peg_._2117 or 1580__SBML_DOT3SBML_DOT__peg_._2118 or 1580__SBML_DOT3SBML_DOT__peg_._2119 or 1580__SBML_DOT3SBML_DOT__peg_._546).
- H2O [cytosol] + ATP [cytosol] + Thiamin [extracellular] -> ADP [cytosol] + Phosphate [cytosol] + H+ [cytosol] + Thiamin [cytosol]. thiamine transport via ABC system (EC 7.6.2.p), encoded by 1580__SBML_DOT3SBML_DOT__peg_._2053 and 1580__SBML_DOT3SBML_DOT__peg_._2054.
- CO2 [extracellular] <-> CO2 [cytosol]. CO2 transporter via diffusion, no gene assigned.
- H+ [extracellular] + Folate [extracellular] -> H+ [cytosol] + Folate [cytosol]. folate transport via proton simport, no gene assigned.
- H2O [cytosol] + ATP [cytosol] + Spermidine [extracellular] -> ADP [cytosol] + Phosphate [cytosol] + H+ [cytosol] + Spermidine [cytosol]. spermidine transport via ABC system (EC 3.6.3.31), no gene assigned.
- Ca2+ [extracellular] + H+ [cytosol] -> Ca2+ [cytosol] + H+ [extracellular]. calcium transport in/out via proton antiporter (EC 2.A.19.-.-), no gene assigned.
- H+ [extracellular] + Palmitate [extracellular] -> H+ [cytosol] + Palmitate [cytosol]. Hexadecanoate transport via proton symport, no gene assigned.
- H2O [cytosol] + ATP [cytosol] + meso-2,6-Diaminopimelate [extracellular] -> ADP [cytosol] + Phosphate [cytosol] + H+ [cytosol] + meso-2,6-Diaminopimelate [cytosol]. M-diaminopimelic acid ABC transport (EC 7.4.2.-), no gene assigned.
- L-Arginine [extracellular] + H+ [extracellular] -> L-Arginine [cytosol] + H+ [cytosol]. ARGt2, no gene assigned.
- H2O [cytosol] + ATP [cytosol] + Heme [extracellular] -> ADP [cytosol] + Phosphate [cytosol] + Heme [cytosol] + H+ [cytosol]. Heme transport via ABC system, no gene assigned.
- H+ [extracellular] + ocdca [extracellular] -> H+ [cytosol] + ocdca [cytosol]. Octadecanoate transport via proton symport, no gene assigned.
- H+ [extracellular] + L-Isoleucine [extracellular] -> H+ [cytosol] + L-Isoleucine [cytosol]. Branched chain amino acid:H+ symporter (Isoleucine), no gene assigned.
- L-Tryptophan [extracellular] + H+ [extracellular] -> L-Tryptophan [cytosol] + H+ [cytosol]. L-tryptophan transport in via proton symport (EC 2.A.3.1.-), no gene assigned.
- PAN [extracellular] + Na+ [extracellular] -> PAN [cytosol] + Na+ [cytosol]. Pantothenate sodium symporter, no gene assigned.
- Menaquinone 7 [extracellular] -> Menaquinone 7 [cytosol]. Menaquinone transport, no gene assigned.
- Cl- [extracellular] -> Cl- [cytosol]. chlorideion transport out via diffusion, no gene assigned.
- H+ [extracellular] + L-Valine [extracellular] -> H+ [cytosol] + L-Valine [cytosol]. L-valine transport in via proton symport, no gene assigned.
- H+ [extracellular] + Putrescine [extracellular] -> H+ [cytosol] + Putrescine [cytosol]. Transport of putrescine, extracellular, no gene assigned.
- H2O [cytosol] + ATP [cytosol] + Cu2+ [extracellular] -> ADP [cytosol] + Phosphate [cytosol] + Cu2+ [cytosol] + H+ [cytosol]. Copper transport via ABC system, encoded by 1580__SBML_DOT3SBML_DOT__peg_._1211 or 1580__SBML_DOT3SBML_DOT__peg_._1215 or 1580__SBML_DOT3SBML_DOT__peg_._1470.
- H2O [cytosol] + ATP [cytosol] + Cu2+ [cytosol] -> ADP [cytosol] + Phosphate [cytosol] + Cu2+ [extracellular] + H+ [cytosol]. Copper-transporting ATPase (EC 3.6.3.-, 3.6.3.4, 3.A.3.-.-), encoded by 1580__SBML_DOT3SBML_DOT__peg_._1211 or 1580__SBML_DOT3SBML_DOT__peg_._1215 or 1580__SBML_DOT3SBML_DOT__peg_._1470.
- H2O [cytosol] + ATP [cytosol] + Mg [extracellular] -> ADP [cytosol] + Phosphate [cytosol] + H+ [cytosol] + Mg [cytosol]. Mg2+-importing ATPase (EC 3.6.3.2, 7.2.2.m), no gene assigned.
- Mg [cytosol] <-> Mg [extracellular]. magnesium transport in/out via permease (no H+) (EC 1.A.35.-.-), encoded by 1580__SBML_DOT3SBML_DOT__peg_._1173.

Subsystem: Transport